Sulfur metabolism in Yarrowia lipolytica
Subsystem of v4.1.2 (Halion1/dFBA-Y.lipo), a genome-scale metabolic model of Yarrowia lipolytica. It holds 16 reactions and 35 genes.

1. O-acetylhomoserine (thiol)-lyase (y000812), EC 2.5.1.47, 2.5.1.49
   methanethiol + O-acetyl-L-homoserine -> acetate + H+ + L-methionine  (cytoplasm)
   Genes: YALI0D25168g
   Evidence: PMID 15042590
   Note: Reaction included due to orthology and bidirectional BLAST with S. cerevisiae gene, added by getModelFromHomology

2. sulfate adenylyltransferase (y001025), EC 2.7.7.4
   ATP + H+ + sulphate -> 5'-adenylyl sulfate + diphosphate  (cytoplasm)
   Genes: YALI0B08184g
   Evidence: PMID 197388
   Note: Reaction included due to orthology and bidirectional BLAST with S. cerevisiae gene, added by getModelFromHomology

3. adenylyl-sulfate kinase (y000154), EC 2.7.1.25
   5'-adenylyl sulfate + ATP -> 3'-phospho-5'-adenylyl sulfate + ADP + H+  (cytoplasm)
   Genes: YALI0E00418g
   Evidence: PMID 1654509
   Note: Reaction included due to orthology with S. cerevisiae gene, added by getModelFromHomology

4. phosphoadenylyl-sulfate reductase (thioredoxin) (y000883), EC 1.8.4.8
   3'-phospho-5'-adenylyl sulfate + TRX1 -> adenosine 3',5'-bismonophosphate + 2 H+ + sulphite + TRX1 disulphide  (cytoplasm)
   Genes: YALI0E31647g and YALI0B08140g
   Evidence: PMID 2203779
   Note: Reaction included due to orthology and bidirectional BLAST with S. cerevisiae gene, added by getModelFromHomology, manual curated grRules

5. 3',5'-bisphosphate nucleotidase (y000032), EC 3.1.3.7
   adenosine 3',5'-bismonophosphate + H2O -> AMP + phosphate  (cytoplasm)
   Genes: YALI0F27665g
   Evidence: PMID 7809627
   Note: Reaction included due to orthology and bidirectional BLAST with S. cerevisiae gene, added by getModelFromHomology

6. sulfite reductase (NADPH2) (y001027), EC 1.8.1.2
   5 H+ + 3 NADPH + sulphite -> 3 H2O + hydrogen sulfide + 3 NADP(+)  (cytoplasm)
   Genes: YALI0E16368g and YALI0D11176g
   Note: Reaction included due to bidirectional BLAST with S. cerevisiae gene, added by getModelFromHomology

7. cysteine synthase (y000312), EC 2.5.1.47, 2.5.1.49
   hydrogen sulfide + O-acetyl-L-serine -> acetate + H+ + L-cysteine  (cytoplasm)
   Genes: YALI0D25168g
   Evidence: PMID 21623372, 7765825
   Note: Reaction included due to orthology and bidirectional BLAST with S. cerevisiae gene, added by getModelFromHomology

8. cystathionine gamma-synthase (y000311), EC 2.5.1.48
   L-cysteine + O-acetyl-L-homoserine -> acetate + H+ + L-cystathionine  (cytoplasm)
   Genes: YALI0D17402g
   Evidence: PMID 10821189
   Note: Reaction included due to orthology and bidirectional BLAST with S. cerevisiae gene, added by getModelFromHomology

9. O-acetylhomoserine (thiol)-lyase (y000813), EC 2.5.1.47, 2.5.1.49
   hydrogen sulfide + O-acetyl-L-homoserine -> acetate + H+ + L-homocysteine  (cytoplasm)
   Genes: YALI0D25168g
   Evidence: PMID 15042590
   Note: Reaction included due to orthology and bidirectional BLAST with S. cerevisiae gene, added by getModelFromHomology

10. 3'-Phospho-5'-adenylyl sulfate 3'-phosphohydrolase (y300064), EC 3.1.3.7
   3'-phospho-5'-adenylyl sulfate + H2O -> 5'-adenylyl sulfate + phosphate  (cytoplasm)
   Genes: YALI0F27665g
   Note: Reaction included from KEGG

11. (R)-lactate:ferricytochrome-c 2-oxidoreductase (y000001), EC 1.1.2.4, 1.1.99.-
   (R)-lactate [cytoplasm] + 2 ferricytochrome c [mitochondrion] -> 2 ferrocytochrome c [mitochondrion] + pyruvate [cytoplasm]
   Genes: (YALI0C06446g and YALI0D09273g) or (YALI0E03212g and YALI0D09273g)
   Note: Reaction included due to orthology and bidirectional BLAST with S. cerevisiae gene, added by getModelFromHomology, manual curated grRules

12. ferrocytochrome-c:hydrogen-peroxide oxidoreductase (y000437), EC 1.11.1.5
   2 ferrocytochrome c + hydrogen peroxide -> 2 ferricytochrome c + 2 H2O  (mitochondrion)
   Genes: YALI0D09273g and YALI0F20504g
   Note: Reaction included due to orthology and bidirectional BLAST with S. cerevisiae gene, added by getModelFromHomology, manual curated grRules

13. (R)-lactate:ferricytochrome-c 2-oxidoreductase (y000002), EC 1.1.2.4, 1.1.99.-
   (R)-lactate + 2 ferricytochrome c -> 2 ferrocytochrome c + pyruvate  (mitochondrion)
   Genes: (YALI0C06446g and YALI0D09273g) or (YALI0E03212g and YALI0D09273g)
   Note: Reaction included due to orthology and bidirectional BLAST with S. cerevisiae gene, added by getModelFromHomology, manual curated grRules

14. ferrocytochrome-c:oxygen oxidoreductase (y000438), EC 1.9.3.1
   ferrocytochrome c [mitochondrion] + 1.266 H+ [mitochondrion] + 0.25 oxygen [mitochondrion] -> ferricytochrome c [mitochondrion] + 0.633 H+ [cytoplasm] + 0.5 H2O [mitochondrion]
   Genes: YALI0D18568g and NP_075438 and NP_075434 and YALI0F04114g and YALI0E19723g and YALI0F03201g and YALI0E10144g and YALI0E16709g and YALI0F04103g and YALI0E12628g and YALI0D09273g and YALI0F03567g
   Evidence: PMID 21964735
   Note: Reaction included due to orthology and bidirectional BLAST with S. cerevisiae gene, added by getModelFromHomology, manual curated grRules

15. (S)-lactate:ferricytochrome-c 2-oxidoreductase (y000004), EC 1.1.2.3
   (S)-lactate [cytoplasm] + 2 ferricytochrome c [mitochondrion] -> 2 ferrocytochrome c [mitochondrion] + pyruvate [cytoplasm]
   Genes: YALI0E21307g and YALI0D09273g
   Note: Reaction included due to orthology and bidirectional BLAST with S. cerevisiae gene, added by getModelFromHomology, manual curated grRules

16. ubiquinol:ferricytochrome c reductase (y000439), EC 1.10.2.2
   2 ferricytochrome c [mitochondrion] + 1.266 H+ [mitochondrion] + ubiquinol-6 [mitochondrion] -> 2 ferrocytochrome c [mitochondrion] + 2.532 H+ [cytoplasm] + ubiquinone-6 [mitochondrion]
   Genes: NP_075443 and YALI0A14806g and YALI0E34037g and YALI0A02915g and YALI0F24673g and YALI0B01540g and YALI0C12210g and YALI0F01771g and YALI0A17468g and YALI0F08613g and YALI0D09273g
   Note: Reaction included due to orthology and bidirectional BLAST with S. cerevisiae gene, added by getModelFromHomology, manual curated grRules

Genes: YALI0C06446g, YALI0D09273g, YALI0E03212g, YALI0E21307g, YALI0F27665g, YALI0E00418g, YALI0D17402g, YALI0D25168g, YALI0F20504g, YALI0D18568g, NP_075438, NP_075434, YALI0F04114g, YALI0E19723g, YALI0F03201g, YALI0E10144g, YALI0E16709g, YALI0F04103g, YALI0E12628g, YALI0F03567g, NP_075443, YALI0A14806g, YALI0E34037g, YALI0A02915g, YALI0F24673g, YALI0B01540g, YALI0C12210g, YALI0F01771g, YALI0A17468g, YALI0F08613g, YALI0E31647g, YALI0B08140g, YALI0B08184g, YALI0E16368g, YALI0D11176g